One subsystem of G3M19 (sirno/niche_expansion_data), a genome-scale metabolic model of an organism or community that the file does not name: 113 reactions and 67 genes.
The model file names no subsystems; reactions are grouped by the subsystem or pathway that their identifiers have in BiGG, VMH, KEGG or MetaCyc, so a group may be only a fragment of its pathway.

1. 2',3'-cyclic-nucleotide phosphodiesterase (UMP) (periplasm), EC 3.1.4.16
   2',3'-Cyclic UMP + H2O → 3'-UMP + H+  (periplasm)
   Genes: SEED_fig_6666666_304746_peg_440

2. 3'-nucleotidase (UMP) (periplasm), EC 3.1.3.6
   3'-UMP + H2O → Phosphate + Uridine  (periplasm)
   Genes: SEED_fig_6666666_304746_peg_440

3. 2',3'-cyclic-nucleotide phosphodiesterase (CMP) (periplasm), EC 3.1.4.16
   2',3'-Cyclic CMP + H2O → 3'-cmp + H+  (periplasm)
   Genes: SEED_fig_6666666_304746_peg_440

4. 3'-nucleotidase (CMP) (periplasm), EC 3.1.3.6
   3'-cmp + H2O → Cytidine + Phosphate  (periplasm)
   Genes: SEED_fig_6666666_304746_peg_440

5. 2',3'-cyclic-nucleotide phosphodiesterase (AMP) (periplasm), EC 3.1.4.16
   2',3'-Cyclic AMP + H2O → 3'-AMP + H+  (periplasm)
   Genes: SEED_fig_6666666_304746_peg_440

6. 3'-nucleotidase (AMP) (periplasm), EC 3.1.3.6
   3'-AMP + H2O → Adenosine + Phosphate  (periplasm)
   Genes: SEED_fig_6666666_304746_peg_440

7. 2',3'-cyclic-nucleotide phosphodiesterase (GMP) (periplasm), EC 3.1.4.16
   2',3'-Cyclic GMP + H2O → 3'-GMP + H+  (periplasm)
   Genes: SEED_fig_6666666_304746_peg_440

8. 3'-nucleotidase (GMP) (periplasm), EC 3.1.3.6
   3'-GMP + H2O → Guanosine + Phosphate  (periplasm)
   Genes: SEED_fig_6666666_304746_peg_440

9. Adenylate kinase, EC 2.7.4.3
   AMP + ATP ⇌ 2 ADP  (cytosol)
   Genes: SEED_fig_6666666_304746_peg_1321

10. Adentylate kinase (GTP), EC 2.7.4.4
   AMP + GTP ⇌ ADP + GDP  (cytosol)
   Genes: SEED_fig_6666666_304746_peg_1321

11. Adenylate cyclase, EC 4.6.1.1
   ATP → CAMP + Diphosphate  (cytosol)

12. 3',5'-cyclic-nucleotide phosphodiesterase, EC 3.1.4.53
   CAMP + H2O → AMP + H+  (cytosol)
   Genes: SEED_fig_6666666_304746_peg_1301 or SEED_fig_6666666_304746_peg_2317

13. AMP nucleosidase, EC 3.2.2.4
   AMP + H2O → Adenine + Alpha-D-Ribose 5-phosphate  (cytosol)
   Genes: SEED_fig_6666666_304746_peg_484

14. Adenine deaminase, EC 3.5.4.2
   Adenine + H+ + H2O → Hypoxanthine + Ammonium  (cytosol)
   Genes: SEED_fig_6666666_304746_peg_971

15. Hypoxanthine dehydrogenase, EC 1.17.1.4
   H2O + Hypoxanthine + NAD+ → H+ + NADH + Xanthine  (cytosol)
   Genes: SEED_fig_6666666_304746_peg_3647 or SEED_fig_6666666_304746_peg_3648 or SEED_fig_6666666_304746_peg_3649 or SEED_fig_6666666_304746_peg_3731 or (SEED_fig_6666666_304746_peg_1942 and SEED_fig_6666666_304746_peg_1943)

16. Purine-nucleoside phosphorylase (Xanthosine), EC 2.4.2.1
   Phosphate + Xanthosine ⇌ Alpha-D-Ribose 1-phosphate + Xanthine  (cytosol)
   Genes: SEED_fig_6666666_304746_peg_1893

17. Purine-nucleoside phosphorylase (Adenosine), EC 2.4.2.1
   Adenosine + Phosphate ⇌ Adenine + Alpha-D-Ribose 1-phosphate  (cytosol)
   Genes: SEED_fig_6666666_304746_peg_1893

18. Adenine phosphoribosyltransferase, EC 2.4.2.8
   Adenine + 5-Phospho-alpha-D-ribose 1-diphosphate → AMP + Diphosphate  (cytosol)
   Genes: SEED_fig_6666666_304746_peg_158 or SEED_fig_6666666_304746_peg_162 or SEED_fig_6666666_304746_peg_3227

19. Purine-nucleoside phosphorylase (Deoxyadenosine), EC 2.4.2.1
   Deoxyadenosine + Phosphate ⇌ 2-Deoxy-D-ribose 1-phosphate + Adenine  (cytosol)
   Genes: SEED_fig_6666666_304746_peg_1893

20. Deoxyuridine phosphorylase, EC 2.4.2.4
   Deoxyuridine + Phosphate ⇌ 2-Deoxy-D-ribose 1-phosphate + Uracil  (cytosol)
   Genes: SEED_fig_6666666_304746_peg_1893 or SEED_fig_6666666_304746_peg_3389

21. Purine-nucleoside phosphorylase (Deoxyguanosine), EC 2.4.2.4
   Deoxyguanosine + Phosphate ⇌ 2-Deoxy-D-ribose 1-phosphate + Guanine  (cytosol)
   Genes: SEED_fig_6666666_304746_peg_1893

22. Purine-nucleoside phosphorylase (Deoxyinosine), EC 2.4.2.4
   Deoxyinosine + Phosphate ⇌ 2-Deoxy-D-ribose 1-phosphate + Hypoxanthine  (cytosol)
   Genes: SEED_fig_6666666_304746_peg_1893

23. Thymidine phosphorylase, EC 2.4.2.4
   Phosphate + Thymidine ⇌ 2-Deoxy-D-ribose 1-phosphate + Thymine  (cytosol)
   Genes: SEED_fig_6666666_304746_peg_3389

24. Hypoxanthine phosphoribosyltransferase (Hypoxanthine), EC 2.4.2.8
   Hypoxanthine + 5-Phospho-alpha-D-ribose 1-diphosphate → IMP + Diphosphate  (cytosol)
   Genes: SEED_fig_6666666_304746_peg_1116 or SEED_fig_6666666_304746_peg_2607

25. Purine-nucleoside phosphorylase (Inosine), EC 2.4.2.15
   Inosine + Phosphate ⇌ Hypoxanthine + Alpha-D-Ribose 1-phosphate  (cytosol)
   Genes: SEED_fig_6666666_304746_peg_1893

26. Purine-nucleoside phosphorylase (Guanosine), EC 2.4.2.15
   Guanosine + Phosphate ⇌ Guanine + Alpha-D-Ribose 1-phosphate  (cytosol)
   Genes: SEED_fig_6666666_304746_peg_1893

27. Guanine deaminase, EC 3.5.4.3
   Guanine + H+ + H2O → Ammonium + Xanthine  (cytosol)
   Genes: SEED_fig_6666666_304746_peg_3281 or SEED_fig_6666666_304746_peg_3630

28. Xanthine dehydrogenase, EC 1.17.1.4
   H2O + NAD+ + Xanthine → H+ + NADH + Urate  (cytosol)
   Genes: SEED_fig_6666666_304746_peg_3647 or SEED_fig_6666666_304746_peg_3648 or SEED_fig_6666666_304746_peg_3649 or SEED_fig_6666666_304746_peg_3731 or (SEED_fig_6666666_304746_peg_1942 and SEED_fig_6666666_304746_peg_1943)

29. Xanthine phosphoribosyltransferase, EC 2.4.2.8
   5-Phospho-alpha-D-ribose 1-diphosphate + Xanthine → Diphosphate + Xanthosine 5'-phosphate  (cytosol)
   Genes: SEED_fig_6666666_304746_peg_1116

30. 5'-nucleotidase (XMP), EC 3.1.3.5
   H2O + Xanthosine 5'-phosphate → Phosphate + Xanthosine  (cytosol)
   Genes: SEED_fig_6666666_304746_peg_440

31. Xanthosine hydrolase, EC 3.2.2.1
   H2O + Xanthosine → D-Ribose + Xanthine  (cytosol)
   Genes: SEED_fig_6666666_304746_peg_3669

32. Guanine phosphoribosyltransferase, EC 2.4.2.8
   Guanine + 5-Phospho-alpha-D-ribose 1-diphosphate → GMP + Diphosphate  (cytosol)
   Genes: SEED_fig_6666666_304746_peg_1116 or SEED_fig_6666666_304746_peg_2607

33. Guanylate kinase (GMP:ATP), EC 2.7.4.8
   ATP + GMP ⇌ ADP + GDP  (cytosol)
   Genes: SEED_fig_6666666_304746_peg_2142

34. 5'-nucleotidase (GMP), EC 3.1.3.5
   GMP + H2O → Guanosine + Phosphate  (cytosol)
   Genes: SEED_fig_6666666_304746_peg_440

35. Dihydrouracil dehydrogenase (NAD), EC 1.3.1.1
   5,6-dihydrouracil + NAD+ ⇌ H+ + NADH + Uracil  (cytosol)
   Genes: SEED_fig_6666666_304746_peg_1063

36. Pyrimidine oxygenase
   H+ + NADH + O2 + Uracil → NAD+ + Ureidoacrylate peracid  (cytosol)
   Genes: SEED_fig_6666666_304746_peg_595

37. Peroxyureidoacrylate hydrolase, EC 3.5.1.110
   H2O + Ureidoacrylate peracid → Carbamate + H+ + Peroxyaminoacrylate  (cytosol)
   Genes: SEED_fig_6666666_304746_peg_584

38. Carbamate deaminase, EC 4.2.1.104
   Carbamate + 2 H+ → CO2 + Ammonium  (cytosol)
   Genes: none (spontaneous)

39. Peroxyaminoacrylate reductase
   NADH + Peroxyaminoacrylate → 3-Aminoacrylate + H2O + NAD+  (cytosol)
   Genes: SEED_fig_6666666_304746_peg_585

40. 3-aminoacrylate hydrolase, EC 3.5.1.-
   3-Aminoacrylate + H+ + H2O → Malonate semialdehyde + Ammonium  (cytosol)
   Genes: SEED_fig_6666666_304746_peg_588

41. Uracil phosphoribosyltransferase, EC 2.4.2.9
   5-Phospho-alpha-D-ribose 1-diphosphate + Uracil → Diphosphate + UMP  (cytosol)
   Genes: SEED_fig_6666666_304746_peg_3392

42. 5'-nucleotidase (UMP), EC 3.1.3.5
   H2O + UMP → Phosphate + Uridine  (cytosol)
   Genes: SEED_fig_6666666_304746_peg_2684 or SEED_fig_6666666_304746_peg_3651 or SEED_fig_6666666_304746_peg_440

43. UMP kinase, EC 2.7.4.4
   ATP + UMP ⇌ ADP + UDP  (cytosol)
   Genes: SEED_fig_6666666_304746_peg_1964 or SEED_fig_6666666_304746_peg_2183

44. ATP amine hydrolysis (spontaneous), EC 3.5.4.18
   ATP + H+ + H2O → ITP + Ammonium  (cytosol)
   Genes: none (spontaneous)

45. Adentylate kinase (ITP)
   AMP + ITP ⇌ ADP + IDP  (cytosol)
   Genes: SEED_fig_6666666_304746_peg_1321

46. Nucleoside-triphosphatase (ITP), EC 3.6.1.5
   H2O + ITP → H+ + IDP + Phosphate  (cytosol)
   Genes: SEED_fig_6666666_304746_peg_435

47. Nucleoside triphosphate pyrophosphorylase (itp), EC 3.6.1.8
   H2O + ITP → H+ + IMP + Diphosphate  (cytosol)
   Genes: SEED_fig_6666666_304746_peg_387

48. Cytosine deaminase, EC 3.5.4.1
   Cytosine + H+ + H2O → Ammonium + Uracil  (cytosol)
   Genes: SEED_fig_6666666_304746_peg_1036 or SEED_fig_6666666_304746_peg_3277 or SEED_fig_6666666_304746_peg_3609

49. Cytidylate kinase (CMP), EC 2.7.4.25
   ATP + CMP ⇌ ADP + CDP  (cytosol)
   Genes: SEED_fig_6666666_304746_peg_1964

50. Nucleoside-diphosphate kinase (ATP:CDP), EC 2.7.4.6
   ATP + CDP ⇌ ADP + CTP  (cytosol)
   Genes: SEED_fig_6666666_304746_peg_1321 or SEED_fig_6666666_304746_peg_2194

51. Nucleoside-triphosphatase (CTP), EC 3.6.1.5
   CTP + H2O → CDP + H+ + Phosphate  (cytosol)
   Genes: SEED_fig_6666666_304746_peg_435

52. Ribonucleoside-diphosphate reductase (CDP), EC 1.17.4.1
   CDP + Reduced thioredoxin → DCDP + H2O + Oxidized thioredoxin  (cytosol)
   Genes: SEED_fig_6666666_304746_peg_1122 or SEED_fig_6666666_304746_peg_1835 or SEED_fig_6666666_304746_peg_2031 or SEED_fig_6666666_304746_peg_366 or (SEED_fig_6666666_304746_peg_1833 and SEED_fig_6666666_304746_peg_1834)

53. Cytidylate kinase (dCMP), EC 2.7.4.25
   ATP + DCMP ⇌ ADP + DCDP  (cytosol)
   Genes: SEED_fig_6666666_304746_peg_1964

54. Nucleoside-diphosphate kinase (ATP:dCDP), EC 2.7.4.6
   ATP + DCDP ⇌ ADP + DCTP  (cytosol)
   Genes: SEED_fig_6666666_304746_peg_1321 or SEED_fig_6666666_304746_peg_2194

55. Nucleoside triphosphate pyrophosphorylase (dctp), EC 3.6.1.65
   DCTP + H2O → DCMP + H+ + Diphosphate  (cytosol)
   Genes: SEED_fig_6666666_304746_peg_2063 or SEED_fig_6666666_304746_peg_2549 or SEED_fig_6666666_304746_peg_681

56. 5'-nucleotidase (dCMP), EC 3.1.3.89
   DCMP + H2O → Deoxycytidine + Phosphate  (cytosol)
   Genes: SEED_fig_6666666_304746_peg_440

57. Deoxycytidine deaminase, EC 3.5.4.5
   Deoxycytidine + H+ + H2O → Deoxyuridine + Ammonium  (cytosol)
   Genes: SEED_fig_6666666_304746_peg_3388

58. Deoxyuridine kinase (ATP:Deoxyuridine), EC 2.7.1.21
   ATP + Deoxyuridine → ADP + DUMP + H+  (cytosol)
   Genes: SEED_fig_6666666_304746_peg_2911

59. 5'-nucleotidase (dUMP), EC 3.1.3.89
   DUMP + H2O → Deoxyuridine + Phosphate  (cytosol)
   Genes: SEED_fig_6666666_304746_peg_3651 or SEED_fig_6666666_304746_peg_440

60. Thymidylate synthase, EC 2.1.1.45
   DUMP + 5,10-Methylenetetrahydrofolate → 7,8-Dihydrofolate + DTMP  (cytosol)
   Genes: SEED_fig_6666666_304746_peg_1543 or SEED_fig_6666666_304746_peg_3337

61. DTMP kinase, EC 2.7.4.9
   ATP + DTMP ⇌ ADP + DTDP  (cytosol)
   Genes: SEED_fig_6666666_304746_peg_2663

62. Nucleoside-diphosphate kinase (ATP:dTDP), EC 2.7.4.6
   ATP + DTDP ⇌ ADP + DTTP  (cytosol)
   Genes: SEED_fig_6666666_304746_peg_1321 or SEED_fig_6666666_304746_peg_2194

63. Nucleoside triphosphate pyrophosphorylase (dttp), EC 3.6.1.19
   DTTP + H2O → DTMP + H+ + Diphosphate  (cytosol)
   Genes: SEED_fig_6666666_304746_peg_2063

64. 5'-nucleotidase (dTMP), EC 3.1.3.89
   DTMP + H2O → Phosphate + Thymidine  (cytosol)
   Genes: SEED_fig_6666666_304746_peg_3651 or SEED_fig_6666666_304746_peg_440

65. Thymidine kinase (ATP:thymidine), EC 2.7.1.21
   ATP + Thymidine → ADP + DTMP + H+  (cytosol)
   Genes: SEED_fig_6666666_304746_peg_2911

66. Uridylate kinase (dUMP), EC 2.7.4.9
   ATP + DUMP ⇌ ADP + DUDP  (cytosol)
   Genes: SEED_fig_6666666_304746_peg_1964 or SEED_fig_6666666_304746_peg_2183 or SEED_fig_6666666_304746_peg_2663

67. Nucleoside-diphosphate kinase (ATP:dUDP), EC 2.7.4.6
   ATP + DUDP ⇌ ADP + DUTP  (cytosol)
   Genes: SEED_fig_6666666_304746_peg_1321 or SEED_fig_6666666_304746_peg_2194

68. DUTP diphosphatase, EC 3.6.1.23
   DUTP + H2O → DUMP + H+ + Diphosphate  (cytosol)
   Genes: SEED_fig_6666666_304746_peg_1926

69. Ribonucleoside-diphosphate reductase (CDP) (glutaredoxin)
   CDP + Glutaredoxin (reduced) → DCDP + Glutaredoxin (oxidized) + H2O  (cytosol)
   Genes: SEED_fig_6666666_304746_peg_1833 or SEED_fig_6666666_304746_peg_1834 or (SEED_fig_6666666_304746_peg_1833 and SEED_fig_6666666_304746_peg_1834) or (SEED_fig_6666666_304746_peg_1833 and SEED_fig_6666666_304746_peg_672) or (SEED_fig_6666666_304746_peg_1833 and SEED_fig_6666666_304746_peg_864) or (SEED_fig_6666666_304746_peg_1834 and SEED_fig_6666666_304746_peg_672) or (SEED_fig_6666666_304746_peg_1834 and SEED_fig_6666666_304746_peg_864) or (SEED_fig_6666666_304746_peg_1833 and SEED_fig_6666666_304746_peg_1834 and SEED_fig_6666666_304746_peg_672) or (SEED_fig_6666666_304746_peg_1833 and SEED_fig_6666666_304746_peg_1834 and SEED_fig_6666666_304746_peg_864)

70. Nucleoside triphosphate pyrophosphorylase (ctp), EC 3.6.1.8
   CTP + H2O → CMP + H+ + Diphosphate  (cytosol)
   Genes: SEED_fig_6666666_304746_peg_2063 or SEED_fig_6666666_304746_peg_2549 or SEED_fig_6666666_304746_peg_681

71. Ribonucleoside-triphosphate reductase (CTP) (flavodoxin)
   CTP + Flavodoxin (reduced) - obsolete → DCTP + H2O + Flavodoxin (oxidized) - obsolete  (cytosol)
   Genes: SEED_fig_6666666_304746_peg_1095

72. Ribonucleoside-triphosphate reductase (CTP) (flavodoxin)
   CTP + 2 Flavodoxin reduced + 2 H+ → DCTP + 2 Flavodoxin semi oxidized + H2O  (cytosol)
   Genes: SEED_fig_6666666_304746_peg_1095

73. Diguanylate cyclase
   2 GTP → 2 Diphosphate + Cyclic diguanosine monophosphate  (cytosol)
   Genes: SEED_fig_6666666_304746_peg_1300 or SEED_fig_6666666_304746_peg_1301 or SEED_fig_6666666_304746_peg_1773 or SEED_fig_6666666_304746_peg_2317 or SEED_fig_6666666_304746_peg_2597 or SEED_fig_6666666_304746_peg_2711 or SEED_fig_6666666_304746_peg_2822 or SEED_fig_6666666_304746_peg_2826

74. GTP amine hydrolysis (spontaneous)
   GTP + H+ + H2O → Ammonium + XTP  (cytosol)
   Genes: none (spontaneous)

75. Nucleoside triphosphate pyrophosphorylase (xtp), EC 3.6.1.66
   H2O + XTP → H+ + Diphosphate + Xanthosine 5'-phosphate  (cytosol)
   Genes: SEED_fig_6666666_304746_peg_387

76. Linear diguanylate phosphodiesterase
   H2O + 5-Phosphoguanylyl(3->5)guanosine → 2 GMP + H+  (cytosol)

77. Nucleoside-diphosphate kinase (ATP:GDP), EC 2.7.4.6
   ATP + GDP ⇌ ADP + GTP  (cytosol)
   Genes: SEED_fig_6666666_304746_peg_1321 or SEED_fig_6666666_304746_peg_2194

78. Nucleoside-diphosphate kinase (ATP:UDP), EC 2.7.4.6
   ATP + UDP ⇌ ADP + UTP  (cytosol)
   Genes: SEED_fig_6666666_304746_peg_1321 or SEED_fig_6666666_304746_peg_2194

79. Nucleoside triphosphate pyrophosphorylase (utp), EC 3.6.1.8
   H2O + UTP → H+ + Diphosphate + UMP  (cytosol)
   Genes: SEED_fig_6666666_304746_peg_2063

80. Ribonucleoside-triphosphate reductase (UTP) (flavodoxin)
   UTP + Flavodoxin (reduced) - obsolete → DUTP + H2O + Flavodoxin (oxidized) - obsolete  (cytosol)
   Genes: SEED_fig_6666666_304746_peg_1095

81. Ribonucleoside-triphosphate reductase (UTP) (flavodoxin)
   2 Flavodoxin reduced + 2 H+ + UTP → DUTP + 2 Flavodoxin semi oxidized + H2O  (cytosol)
   Genes: SEED_fig_6666666_304746_peg_1095

82. Nicotinate-nucleotide adenylyltransferase, EC 2.7.7.18
   ATP + H+ + Nicotinate D-ribonucleotide ⇌ Deamino-NAD+ + Diphosphate  (cytosol)

83. 5'-nucleotidase (CMP), EC 3.1.3.91
   CMP + H2O → Cytidine + Phosphate  (cytosol)
   Genes: SEED_fig_6666666_304746_peg_2684 or SEED_fig_6666666_304746_peg_440

84. Cytidine deaminase, EC 3.5.4.5
   Cytidine + H+ + H2O → Ammonium + Uridine  (cytosol)
   Genes: SEED_fig_6666666_304746_peg_3388

85. 5'-nucleotidase (AMP), EC 3.1.3.5
   AMP + H2O → Adenosine + Phosphate  (cytosol)
   Genes: SEED_fig_6666666_304746_peg_440

86. Adenosine deaminase, EC 3.5.4.4
   Adenosine + H+ + H2O → Inosine + Ammonium  (cytosol)
   Genes: SEED_fig_6666666_304746_peg_3391

87. Inosine hydrolase, EC 3.2.2.8
   H2O + Inosine → Hypoxanthine + D-Ribose  (cytosol)
   Genes: SEED_fig_6666666_304746_peg_3669

88. Adenosine kinase, EC 2.7.1.74
   Adenosine + ATP → ADP + AMP + H+  (cytosol)
   Genes: SEED_fig_6666666_304746_peg_1321

89. Nucleoside-triphosphatase (GTP), EC 3.6.5.6
   GTP + H2O → GDP + H+ + Phosphate  (cytosol)
   Genes: SEED_fig_6666666_304746_peg_435

90. Nucleoside triphosphate pyrophosphorylase (gtp), EC 3.6.1.8
   GTP + H2O → GMP + H+ + Diphosphate  (cytosol)
   Genes: SEED_fig_6666666_304746_peg_2063 or SEED_fig_6666666_304746_peg_681

91. Nucleoside triphosphate pyrophosphorylase (atp), EC 3.6.1.8
   ATP + H2O → AMP + H+ + Diphosphate  (cytosol)
   Genes: SEED_fig_6666666_304746_peg_2063

92. Nucleoside triphosphate tripolyhydrolase
   GTP + H2O → Guanosine + Inorganic triphosphate  (cytosol)
   Genes: SEED_fig_6666666_304746_peg_1986

93. Pyruvate kinase(2), EC 2.7.1.40
   H+ + Phosphoenolpyruvate + UDP → Pyruvate + UTP  (cytosol)

94. Ribonucleoside-diphosphate reductase (ADP), EC 1.17.4.1
   ADP + Reduced thioredoxin → DADP + H2O + Oxidized thioredoxin  (cytosol)
   Genes: SEED_fig_6666666_304746_peg_1122 or SEED_fig_6666666_304746_peg_1835 or SEED_fig_6666666_304746_peg_2031 or SEED_fig_6666666_304746_peg_366

95. Deoxyadenylate kinase, EC 2.7.4.3
   ATP + DAMP ⇌ ADP + DADP  (cytosol)
   Genes: SEED_fig_6666666_304746_peg_1321 or SEED_fig_6666666_304746_peg_663

96. Nucleoside-diphosphate kinase (ATP:dADP), EC 2.7.4.6
   ATP + DADP ⇌ ADP + DATP  (cytosol)
   Genes: SEED_fig_6666666_304746_peg_1321 or SEED_fig_6666666_304746_peg_2194

97. Nucleoside triphosphate pyrophosphorylase (datp), EC 3.6.1.19
   DATP + H2O → DAMP + H+ + Diphosphate  (cytosol)
   Genes: SEED_fig_6666666_304746_peg_2063

98. 5'-nucleotidase (dAMP), EC 3.1.3.89
   DAMP + H2O → Deoxyadenosine + Phosphate  (cytosol)
   Genes: SEED_fig_6666666_304746_peg_440

99. Deoxyadenosine deaminase, EC 3.5.4.4
   Deoxyadenosine + H+ + H2O → Deoxyinosine + Ammonium  (cytosol)
   Genes: SEED_fig_6666666_304746_peg_3391

100. Ribonucleoside-diphosphate reductase (ADP) (glutaredoxin)
   ADP + Glutaredoxin (reduced) → DADP + Glutaredoxin (oxidized) + H2O  (cytosol)
   Genes: SEED_fig_6666666_304746_peg_1833 or SEED_fig_6666666_304746_peg_1834 or (SEED_fig_6666666_304746_peg_1833 and SEED_fig_6666666_304746_peg_1834) or (SEED_fig_6666666_304746_peg_1833 and SEED_fig_6666666_304746_peg_672) or (SEED_fig_6666666_304746_peg_1833 and SEED_fig_6666666_304746_peg_864) or (SEED_fig_6666666_304746_peg_1834 and SEED_fig_6666666_304746_peg_672) or (SEED_fig_6666666_304746_peg_1834 and SEED_fig_6666666_304746_peg_864) or (SEED_fig_6666666_304746_peg_1833 and SEED_fig_6666666_304746_peg_1834 and SEED_fig_6666666_304746_peg_672) or (SEED_fig_6666666_304746_peg_1833 and SEED_fig_6666666_304746_peg_1834 and SEED_fig_6666666_304746_peg_864)

101. Ribonucleoside-diphosphate reductase (GDP), EC 1.17.4.1
   GDP + Reduced thioredoxin → DGDP + H2O + Oxidized thioredoxin  (cytosol)
   Genes: SEED_fig_6666666_304746_peg_1122 or SEED_fig_6666666_304746_peg_1835 or SEED_fig_6666666_304746_peg_2031 or SEED_fig_6666666_304746_peg_366 or (SEED_fig_6666666_304746_peg_1833 and SEED_fig_6666666_304746_peg_1834)

102. Deoxyguanylate kinase (dGMP:ATP), EC 2.7.4.8
   ATP + DGMP ⇌ ADP + DGDP  (cytosol)
   Genes: SEED_fig_6666666_304746_peg_2142

103. Nucleoside-diphosphate kinase (ATP:dGDP), EC 2.7.4.6
   ATP + DGDP ⇌ ADP + DGTP  (cytosol)
   Genes: SEED_fig_6666666_304746_peg_1321 or SEED_fig_6666666_304746_peg_2194

104. Nucleoside triphosphate pyrophosphorylase (dgtp), EC 3.6.1.19
   DGTP + H2O → DGMP + H+ + Diphosphate  (cytosol)
   Genes: SEED_fig_6666666_304746_peg_2063 or SEED_fig_6666666_304746_peg_681

105. 5'-nucleotidase (dGMP), EC 3.1.3.89
   DGMP + H2O → Deoxyguanosine + Phosphate  (cytosol)
   Genes: SEED_fig_6666666_304746_peg_440

106. Nucleoside triphosphate tripolyhydrolase, EC 3.1.5.1
   DGTP + H2O → Deoxyguanosine + Inorganic triphosphate  (cytosol)
   Genes: SEED_fig_6666666_304746_peg_1986 or SEED_fig_6666666_304746_peg_2233

107. Ribonucleoside-diphosphate reductase (GDP) (glutaredoxin)
   GDP + Glutaredoxin (reduced) → DGDP + Glutaredoxin (oxidized) + H2O  (cytosol)
   Genes: SEED_fig_6666666_304746_peg_1833 or SEED_fig_6666666_304746_peg_1834 or (SEED_fig_6666666_304746_peg_1833 and SEED_fig_6666666_304746_peg_1834) or (SEED_fig_6666666_304746_peg_1833 and SEED_fig_6666666_304746_peg_672) or (SEED_fig_6666666_304746_peg_1833 and SEED_fig_6666666_304746_peg_864) or (SEED_fig_6666666_304746_peg_1834 and SEED_fig_6666666_304746_peg_672) or (SEED_fig_6666666_304746_peg_1834 and SEED_fig_6666666_304746_peg_864) or (SEED_fig_6666666_304746_peg_1833 and SEED_fig_6666666_304746_peg_1834 and SEED_fig_6666666_304746_peg_672) or (SEED_fig_6666666_304746_peg_1833 and SEED_fig_6666666_304746_peg_1834 and SEED_fig_6666666_304746_peg_864)

108. Ribonucleoside-diphosphate reductase (UDP), EC 1.17.4.1
   Reduced thioredoxin + UDP → DUDP + H2O + Oxidized thioredoxin  (cytosol)
   Genes: SEED_fig_6666666_304746_peg_1122 or SEED_fig_6666666_304746_peg_1835 or SEED_fig_6666666_304746_peg_2031 or SEED_fig_6666666_304746_peg_366

109. Ribonucleoside-diphosphate reductase (UDP) (glutaredoxin)
   Glutaredoxin (reduced) + UDP → DUDP + Glutaredoxin (oxidized) + H2O  (cytosol)
   Genes: SEED_fig_6666666_304746_peg_1833 or SEED_fig_6666666_304746_peg_1834 or (SEED_fig_6666666_304746_peg_1833 and SEED_fig_6666666_304746_peg_1834) or (SEED_fig_6666666_304746_peg_1833 and SEED_fig_6666666_304746_peg_672) or (SEED_fig_6666666_304746_peg_1833 and SEED_fig_6666666_304746_peg_864) or (SEED_fig_6666666_304746_peg_1834 and SEED_fig_6666666_304746_peg_672) or (SEED_fig_6666666_304746_peg_1834 and SEED_fig_6666666_304746_peg_864) or (SEED_fig_6666666_304746_peg_1833 and SEED_fig_6666666_304746_peg_1834 and SEED_fig_6666666_304746_peg_672) or (SEED_fig_6666666_304746_peg_1833 and SEED_fig_6666666_304746_peg_1834 and SEED_fig_6666666_304746_peg_864)

110. Ribonucleoside-triphosphate reductase (ATP) (flavodoxin)
   ATP + Flavodoxin (reduced) - obsolete → DATP + H2O + Flavodoxin (oxidized) - obsolete  (cytosol)
   Genes: SEED_fig_6666666_304746_peg_1095

111. Ribonucleoside-triphosphate reductase (ATP) (flavodoxin)
   ATP + 2 Flavodoxin reduced + 2 H+ → DATP + 2 Flavodoxin semi oxidized + H2O  (cytosol)
   Genes: SEED_fig_6666666_304746_peg_1095

112. Ribonucleoside-triphosphate reductase (GTP) (flavodoxin)
   GTP + Flavodoxin (reduced) - obsolete → DGTP + H2O + Flavodoxin (oxidized) - obsolete  (cytosol)
   Genes: SEED_fig_6666666_304746_peg_1095

113. Ribonucleoside-triphosphate reductase (GTP) (flavodoxin)
   2 Flavodoxin reduced + GTP + 2 H+ → DGTP + 2 Flavodoxin semi oxidized + H2O  (cytosol)
   Genes: SEED_fig_6666666_304746_peg_1095

Genes: SEED_fig_6666666_304746_peg_440, SEED_fig_6666666_304746_peg_588, SEED_fig_6666666_304746_peg_3391, SEED_fig_6666666_304746_peg_971, SEED_fig_6666666_304746_peg_1321, SEED_fig_6666666_304746_peg_158, SEED_fig_6666666_304746_peg_162, SEED_fig_6666666_304746_peg_3227, SEED_fig_6666666_304746_peg_484, SEED_fig_6666666_304746_peg_1036, SEED_fig_6666666_304746_peg_3277, SEED_fig_6666666_304746_peg_3609, SEED_fig_6666666_304746_peg_3388, SEED_fig_6666666_304746_peg_1964, SEED_fig_6666666_304746_peg_663, SEED_fig_6666666_304746_peg_2142, SEED_fig_6666666_304746_peg_1300, SEED_fig_6666666_304746_peg_1301, SEED_fig_6666666_304746_peg_1773, SEED_fig_6666666_304746_peg_2317, SEED_fig_6666666_304746_peg_2597, SEED_fig_6666666_304746_peg_2711, SEED_fig_6666666_304746_peg_2822, SEED_fig_6666666_304746_peg_2826, SEED_fig_6666666_304746_peg_2663, SEED_fig_6666666_304746_peg_1063, SEED_fig_6666666_304746_peg_2911, SEED_fig_6666666_304746_peg_1893, SEED_fig_6666666_304746_peg_3389, SEED_fig_6666666_304746_peg_1926, SEED_fig_6666666_304746_peg_3281, SEED_fig_6666666_304746_peg_3630, SEED_fig_6666666_304746_peg_1116, SEED_fig_6666666_304746_peg_2607, SEED_fig_6666666_304746_peg_3647, SEED_fig_6666666_304746_peg_3648, SEED_fig_6666666_304746_peg_3649, SEED_fig_6666666_304746_peg_3731, SEED_fig_6666666_304746_peg_1942, SEED_fig_6666666_304746_peg_1943, SEED_fig_6666666_304746_peg_3669, SEED_fig_6666666_304746_peg_2194, SEED_fig_6666666_304746_peg_3651, SEED_fig_6666666_304746_peg_2684, SEED_fig_6666666_304746_peg_435, SEED_fig_6666666_304746_peg_2063, SEED_fig_6666666_304746_peg_681, SEED_fig_6666666_304746_peg_387, SEED_fig_6666666_304746_peg_2549, SEED_fig_6666666_304746_peg_1986, SEED_fig_6666666_304746_peg_2233, SEED_fig_6666666_304746_peg_585, SEED_fig_6666666_304746_peg_595, SEED_fig_6666666_304746_peg_1122, SEED_fig_6666666_304746_peg_1835, SEED_fig_6666666_304746_peg_2031, SEED_fig_6666666_304746_peg_366, SEED_fig_6666666_304746_peg_1833, SEED_fig_6666666_304746_peg_1834, SEED_fig_6666666_304746_peg_672, SEED_fig_6666666_304746_peg_864, SEED_fig_6666666_304746_peg_1095, SEED_fig_6666666_304746_peg_1543, SEED_fig_6666666_304746_peg_3337, SEED_fig_6666666_304746_peg_2183, SEED_fig_6666666_304746_peg_3392, SEED_fig_6666666_304746_peg_584

Subsystem: Nucleotide Salvage Pathway